One subsystem of output_orthofinder_from_IAI1 (PaulineGHG/aucomana), a genome-scale metabolic model of an organism or community that the file does not name: 3 reactions and 3 genes.

reaction | equation | compartment | EC | gene rule | PMID
aminomethyltransferase, tetrahydrofolate-dependent | glycine + H+ + a [glycine-cleavage complex H protein] N6-[(R)-lipoyl]-L-lysine ⇌ a [glycine-cleavage complex H protein] N6-aminomethyldihydrolipoyl-L-lysine + CO2 | cytosol | - | (EcHS_A3062) or (EcHS_A3064) | -
aminomethyltransferase, tetrahydrofolate-dependent | a [glycine-cleavage complex H protein] N6-aminomethyldihydrolipoyl-L-lysine + a tetrahydrofolate ⇌ a [glycine-cleavage complex H protein] N6-dihydrolipoyl-L-lysine + a 5,10-methylenetetrahydrofolate + ammonium | cytosol | - | (EcHS_A3062) or (EcHS_A3064) | -
lipoamide dehydrogenase, E3 component is part of three enzyme complexes | a [glycine-cleavage complex H protein] N6-dihydrolipoyl-L-lysine + NAD+ ⇌ a [glycine-cleavage complex H protein] N6-[(R)-lipoyl]-L-lysine + NADH + H+ | cytosol | - | (EcHS_A3062) or (EcHS_A3064) or (EcHS_A0120) | -

Genes: EcHS_A3062, EcHS_A3064, EcHS_A0120

Subsystem: glycine cleavage